# Cardiolipin Biosynthesis CL(15:0/15:0/20:0/a-25:0) (SMP0204457)

Organism: Homo sapiens
Category: Metabolite Pathway / Metabolic

## Summary
Cardiolipin (CL) is an important component of the inner mitochondrial membrane where it constitutes about 20% of the total lipid composition. It is essential for the optimal function of numerous enzymes that are involved in mitochondrial energy metabolism (Wikipedia). Cardiolipin biosynthesis occurs mainly in the mitochondria, but there also exists an alternative synthesis route for CDP-diacylglycerol that takes place in the endoplasmic reticulum. This second route may supplement this pathway. All membrane-localized enzymes are coloured dark green in the image. First, dihydroxyacetone phosphate (or glycerone phosphate) from glycolysis is used by the cytosolic enzyme glycerol-3-phosphate dehydrogenase [NAD(+)] to synthesize sn-glycerol 3-phosphate. Second, the mitochondrial outer membrane enzyme glycerol-3-phosphate acyltransferase esterifies an acyl-group to the sn-1 position of sn-glycerol 3-phosphate to form 1-acyl-sn-glycerol 3-phosphate (lysophosphatidic acid or LPA). Third, the enzyme 1-acyl-sn-glycerol-3-phosphate acyltransferase converts LPA into phosphatidic acid (PA or 1,2-diacyl-sn-glycerol 3-phosphate) by esterifying an acyl-group to the sn-2 position of the glycerol backbone. PA is then transferred to the inner mitochondrial membrane to continue cardiolipin synthesis. Fourth, magnesium-dependent phosphatidate cytidylyltransferase catalyzes the conversion of PA into CDP-diacylglycerol. Fifth, CDP-diacylglycerol--glycerol-3-phosphate 3-phosphatidyltransferase synthesizes phosphatidylglycerophosphate (PGP). Sixth, phosphatidylglycerophosphatase and protein-tyrosine phosphatase dephosphorylates PGP to form phosphatidylglycerol (PG). Last, cardiolipin synthase catalyzes the synthesis of cardiolipin by transferring a phosphatidyl group from a second CDP-diacylglycerol to PG. It requires a divalent metal cation cofactor.

## References
PMID 16678169, PMID 21173190, PMID 22409430, PMID 18238778, PMID 24549054, PMID 7772607, PMID 14702039, PMID 17974005